Path2Models BMID000000140468: Retinol metabolism
Organism: Shigella sonnei (strain Ss046)
3 reactions and 3 genes.
The model assigns no subsystems; reactions are grouped by the KEGG pathway of their KEGG reaction, so a group may be only a fragment of its pathway. Arrows are two-way because the pipeline did not curate directions.

reaction | equation | compartment | EC | gene rule | PMID
MNXR4592_i: retinol:NAD+ oxidoreductase | H(+) + NADH(2-) + retinal <=> all-trans-retinol + NAD(+) | intracellular | 1.1.1.1, 1.1.1.105 | SSON_0335 | -
MNXR4593_i: retinol: NADP+ oxidoreductase | H(+) + retinal + NADPH <=> all-trans-retinol + NADP(+) | intracellular | 1.1.1.-, 1.1.1.105, 1.1.1.300 | SSON_0335 | -
MNXR6164_i: retinyl-palmitate palmitohydrolase | H2O + all-trans-retinyl palmitate <=> H(+) + palmitate + all-trans-retinol | intracellular | 3.1.1.-, 3.1.1.1, 3.1.1.13, 3.1.1.21, 3.1.1.3, 3.1.1.64 | MetaCyc_GJJF_333_MONOMER or MetaCyc_GJJF_3539_MONOMER | -

Genes: SSON_0335, MetaCyc_GJJF_333_MONOMER, MetaCyc_GJJF_3539_MONOMER